One subsystem of AGORA2 Streptococcus agalactiae GB00663, a genome-scale metabolic model of Streptococcus agalactiae GB00663, version 2.01: 8 reactions and 6 genes.

1. geranylgeranyltranstransferase, EC 2.5.1.81
   2-trans,6-trans,10-trans-geranylgeranyl diphosphate(3-) + Isopentenyl diphosphate => all-trans-Pentaprenyl diphosphate + Diphosphate  (cytosol)
   Genes: SAG0338_RS116440
   MetaNetX MNXR71442

2. trans-pentaprenyltranstransferase, EC 2.5.1.90
   Isopentenyl diphosphate + all-trans-Pentaprenyl diphosphate => all-trans-Hexaprenyl diphosphate + Diphosphate  (cytosol)
   Genes: SAG0338_RS116440
   MetaNetX MNXR74519

3. trans-hexaprenyltranstransferase, EC 2.5.1.30
   all-trans-Hexaprenyl diphosphate + Isopentenyl diphosphate => all-trans-Heptaprenyl diphosphate + Diphosphate  (cytosol)
   Genes: unknown gene and SAG0338_RS116440
   MetaNetX MNXR69238

4. all-trans-Heptaprenyltransferase, EC 2.5.1.90
   all-trans-Heptaprenyl diphosphate + Isopentenyl diphosphate => all-trans-Octaprenyl diphosphate + Diphosphate  (cytosol)
   MetaNetX MNXR74518

5. dimethylallyl-diphosphate:leachianone-G 2-dimethylallyltransferase
   Dimethylallyl diphosphate + Leachianone G <=> Diphosphate + Sophoraflavanone G  (cytosol)
   Genes: SAG0338_RS121040

6. 2-C-methyl-D-erythritol 4-phosphate cytidylyltransferase, EC 2.7.7.60
   2-C-methyl-D-erythritol 4-phosphate + CTP + H+ => 4-(cytidine 5-diphospho)-2-C-methyl-D-erythritol + Diphosphate  (cytosol)
   Genes: WP_001865311.1 or SAG0338_RS111800
   MetaNetX MNXR69431

7. 4-(cytidine 5-diphospho)-2-C-methyl-D-erythritol kinase, EC 2.7.1.148
   4-(cytidine 5-diphospho)-2-C-methyl-D-erythritol + ATP => 2-phospho-4-(cytidine 5-diphospho)-2-C-methyl-D-erythritol + ADP + H+  (cytosol)
   Genes: SAG0338_RS118475
   MetaNetX MNXR1102

8. S-prenyl-L-cysteine:oxygen oxidoreductase
   H2O + O2 + Prenyl-L-cysteine => L-cysteine + Hydrogen peroxide + Prenal  (cytosol)
   Genes: WP_000438897.1

Genes: SAG0338_RS118475, SAG0338_RS116440, SAG0338_RS121040, WP_001865311.1, SAG0338_RS111800, WP_000438897.1

Subsystem: Terpenoid backbone biosynthesis